A KEGG organism pathway
Organism: Clostridium botulinum A ATCC 3502 (Prokaryotes > Bacteria > Clostridia > Clostridium)
Projected from a reference pathway through KEGG orthologs, so not all of it need apply to this organism.
Only part of this genome's gene assignments is listed here.

[Reactions]
* 1-Phosphatidyl-D-myo-inositol => Inositol 1-phosphate. 1-Phosphatidyl-D-myo-inositol + H2O <=> Inositol 1-phosphate + 1,2-Diacyl-sn-glycerol (R03332, EC 3.1.4.3). Catalysed by phospholipase C: CBO2632.
* Glycerone phosphate => D-Glyceraldehyde 3-phosphate. D-Glyceraldehyde 3-phosphate <=> Glycerone phosphate (R01015, EC 5.3.1.1). Catalysed by triosephosphate isomerase (TIM): tpiA (CBO0228).

This pathway is Inositol phosphate metabolism - Clostridium botulinum A ATCC 3502.
KEGG pathway cbo00562
Class: Metabolism > Carbohydrate metabolism
